Cysteine and methionine metabolism in Streptomyces avermitilis (strain ATCC 31267 / DSM 46492 / JCM 5070 / NCIMB 12804 / NRRL 8165 / MA-4680)
Subsystem of Path2Models BMID000000141877, a genome-scale metabolic model of Streptomyces avermitilis (strain ATCC 31267 / DSM 46492 / JCM 5070 / NCIMB 12804 / NRRL 8165 / MA-4680). It holds 46 reactions and 57 genes.
The model assigns no subsystems; reactions are grouped by the KEGG pathway of their KEGG reaction, so a group may be only a fragment of its pathway. Arrows are two-way because the pipeline did not curate directions.

reaction | equation | compartment | EC | gene rule | PMID
L-serine hydro-lyase (adding homocysteine; L-cystathionine-forming) | H2O + L-cystathionine dizwitterion ⇌ homocysteine zwitterion + L-serine | intracellular | 4.2.1.22 | SAVERM_RS18135 [SAV_3510] or MetaCyc_GJU1_1443_MONOMER or MetaCyc_GJU1_3535_MONOMER or MetaCyc_GJU1_3675_MONOMER or MetaCyc_GJU1_5230_MONOMER or MetaCyc_GJU1_5691_MONOMER or MetaCyc_GJU1_7258_MONOMER | -
5-Methyltetrahydrofolate:L-homocysteine S-methyltransferase | L-methionine zwitterion + (6S)-5,6,7,8-tetrahydrofolate ⇌ homocysteine zwitterion + 5-methyltetrahydrofolate(2-) | intracellular | 2.1.1.13, 2.1.1.14 | metH [SAV_6667] or metE [SAV_2046] or mmuM [SAV_2111] or MetaCyc_GJU1_6753_MONOMER | -
5-Methyltetrahydropteroyltri-L-glutamate:L-homocysteine S-methyltransferase | homocysteine zwitterion + 5-methyltetrahydropteroyltri-L-glutamate(4-) ⇌ tetrahydropteroyltri-L-glutamate(4-) + L-methionine zwitterion | intracellular | 2.1.1.14 | metE [SAV_2046] or mmuM [SAV_2111] or metH [SAV_6667] or MetaCyc_GJU1_2059_MONOMER | -
ATP:L-methionine S-adenosyltransferase | H2O + ATP + L-methionine zwitterion ⇌ diphosphate(3-) + S-adenosyl-L-methionine + phosphate | intracellular | 2.5.1.6 | metK [SAV_6874] or MetaCyc_GJU1_6967_MONOMER | -
S-Adenosyl-L-methionine:DNA (cytosine-5-)-methyltransferase | H(+) + a DNA 5-methylcytosine + S-adenosyl-L-homocysteine ⇌ DNA-Cytosines + S-adenosyl-L-methionine | intracellular | 2.1.1.37 | SAVERM_RS28575 [SAV_5536] | -
S-Adenosyl-L-methionine:L-homocysteine S-methyltransferase | H(+) + S-adenosyl-L-homocysteine + L-methionine zwitterion ⇌ homocysteine zwitterion + S-adenosyl-L-methionine | intracellular | 2.1.1.-, 2.1.1.10 | mmuM [SAV_2111] or metE [SAV_2046] or metH [SAV_6667] | -
S-adenosyl-L-methionine carboxy-lyase [(5-deoxy-5-adenosyl)(3-aminopropyl)methylsulfonium-forming] | H(+) + S-adenosyl-L-methionine ⇌ CO(2) + S-adenosylmethioninaminium | intracellular | 4.1.1.50 | - | -
S-adenosylmethioninamine:putrescine 3-aminopropyltransferase | H(+) + spermidine(3+) + 5'-S-methyl-5'-thioadenosine ⇌ putrescine + S-adenosylmethioninaminium | intracellular | 2.5.1.16 | SAVERM_RS23345 [SAV_4519] or MetaCyc_GJU1_4571_MONOMER | -
S-adenosylmethioninamine:spermidine 3-aminopropyltransferase | H(+) + 5'-S-methyl-5'-thioadenosine + spermine(4+) ⇌ spermidine(3+) + S-adenosylmethioninaminium | intracellular | 2.5.1.16, 2.5.1.22 | SAVERM_RS23345 [SAV_4519] | -
S-Adenosyl-L-homocysteine hydrolase | S-adenosyl-L-homocysteine + H2O ⇌ homocysteine zwitterion + adenosine | intracellular | 3.3.1.1 | ahcY [SAV_5053] or MetaCyc_GJU1_5114_MONOMER | -
O4-succinyl-L-homoserine:hydrogen sulfide S-(3-amino-3-carboxypropyl)transferase | O-succinyl-L-homoserinate(1-) + hydrogen sulfide ⇌ homocysteine zwitterion + succinate(2-) | intracellular | 2.5.1.-, 2.5.1.48, 4.2.99.9 | SAVERM_RS17110 [SAV_3305] | -
O-acetyl-L-homoserine acetate-lyase (L-homocysteine forming) | H(+) + thioredoxin + trioxidosulfanidosulfate(1-) + O-acetyl-L-homoserine zwitterion ⇌ homocysteine zwitterion + thioredoxin disulfide + acetate + HSO(3)(-) | intracellular | 2.5.1.49 | SAVERM_RS17110 [SAV_3305] | -
O3-acetyl-L-serine:hydrogen-sulfide 2-amino-2-carboxyethyltransferase | acetate + L-cysteine zwitterion ⇌ O-acetyl-L-serine zwitterion + hydrogen sulfide | intracellular | 2.5.1.47, 2.5.1.49, 2.5.1.65, 4.2.99.8 | cds1 [SAV_1435] or sbnA [SAV_3648] or SAVERM_RS26650 [SAV_5164] or sbnA [SAV_7162] or MetaCyc_GJU1_1443_MONOMER or MetaCyc_GJU1_3675_MONOMER or MetaCyc_GJU1_5230_MONOMER or MetaCyc_GJU1_5691_MONOMER or MetaCyc_GJU1_7258_MONOMER | -
O3-Acetyl-L-serine acetate-lyase (adding hydrogen sulfide) | H(+) + S-sulfo-L-cysteine + acetate ⇌ trioxidosulfanidosulfate(1-) + O-acetyl-L-serine zwitterion | intracellular | 2.5.1.47, 2.5.1.48 | SAVERM_RS26650 [SAV_5164] or MetaCyc_GJU1_1443_MONOMER or MetaCyc_GJU1_3675_MONOMER or MetaCyc_GJU1_5230_MONOMER or MetaCyc_GJU1_5691_MONOMER or MetaCyc_GJU1_7258_MONOMER | -
acetyl-CoA:L-serine O-acetyltransferase | CoA + O-acetyl-L-serine zwitterion ⇌ acetyl-CoA(4-) + L-serine | intracellular | 2.3.1.30 | - | -
L-Serine hydro-lyase | 2-aminoacrylic acid + H2O ⇌ L-serine | intracellular | 4.3.1.17 | SAVERM_RS14450 [SAV_2776] | -
3-Mercaptopyruvate:cyanide sulfurtransferase | pyruvate + trioxidosulfanidosulfate(1-) ⇌ 3-mercaptopyruvate + HSO(3)(-) | intracellular | 2.8.1.2 | SAVERM_RS07150 [SAV_1336] or SAVERM_RS12590 [SAV_2412] or SAVERM_RS20810 [SAV_4037] | -
3-Mercaptolactate:NAD+ oxidoreductase | H(+) + NADH(2-) + 3-mercaptopyruvate ⇌ NAD(+) + 3-Mercaptolactate | intracellular | 1.1.1.27 | SAVERM_RS02185 [SAV_339] | -
L-Homoserine:NAD+ oxidoreductase | H(+) + NADH(2-) + L-aspartate 4-semialdehyde ⇌ L-homoserine zwitterion + NAD(+) | intracellular | 1.1.1.3 | SAVERM_RS41635 [SAV_2918] | -
L-homoserine:NADP+ oxidoreductase | H(+) + L-aspartate 4-semialdehyde + NADPH ⇌ L-homoserine zwitterion + NADP(+) | intracellular | 1.1.1.3 | SAVERM_RS41635 [SAV_2918] or MetaCyc_GJU1_2939_MONOMER | -
L-Aspartate-4-semialdehyde:NADP+ oxidoreductase (phosphorylating) | H(+) + 4-phosphonato-L-aspartic acid(2-) + NADPH ⇌ L-aspartate 4-semialdehyde + NADP(+) + phosphate | intracellular | 1.2.1.11 | SAVERM_RS23560 [SAV_4560] or SAVERM_RS27860 [SAV_5397] or MetaCyc_GJU1_4612_MONOMER or MetaCyc_GJU1_5469_MONOMER | -
D-cysteine sulfide-lyase (deaminating; pyruvate-forming) | H2O + D-cysteine zwitterion ⇌ H(+) + NH4(+) + pyruvate + hydrogen sulfide | intracellular | 4.4.1.15 | SAVERM_RS08065 [SAV_1520] or MetaCyc_GJU1_1528_MONOMER | -
L-Cysteine hydrogen-sulfide-lyase (deaminating; pyruvate-forming) | H2O + L-cysteine zwitterion ⇌ H(+) + NH4(+) + pyruvate + hydrogen sulfide | intracellular | 4.1.99.1, 4.4.1.1, 4.4.1.8 | SAVERM_RS22095 [SAV_4273] or MetaCyc_GJU1_4321_MONOMER | -
O-acetyl-L-homoserine:hydrogen sulfide S-(3-amino-3-carboxypropyl)transferase | O-acetyl-L-homoserine zwitterion + hydrogen sulfide ⇌ homocysteine zwitterion + acetate | intracellular | 2.5.1.49, 4.2.99.10, 4.2.99.8 | SAVERM_RS17110 [SAV_3305] | -
O-Acetyl-L-homoserine succinate-lyase (adding cysteine) | H(+) + acetate + L-cystathionine dizwitterion ⇌ L-cysteine zwitterion + O-acetyl-L-homoserine zwitterion | intracellular | 2.5.1.48, 2.5.1.49, 4.2.99.9 | SAVERM_RS17110 [SAV_3305] | -
L-cystathionine cysteine-lyase (deaminating; 2-oxobutanoate-forming) | H2O + L-cystathionine dizwitterion ⇌ NH4(+) + 2-oxobutanoate + L-cysteine zwitterion | intracellular | 4.4.1.1 | SAVERM_RS22095 [SAV_4273] or MetaCyc_GJU1_4321_MONOMER | -
L-methionine methanethiol-lyase (deaminating;2-oxobutanoate-forming) | H2O + L-methionine zwitterion ⇌ NH4(+) + 2-oxobutanoate + methanethiol | intracellular | 4.4.1.11 | SAVERM_RS36285 [SAV_7062] or MetaCyc_GJU1_7158_MONOMER | -
O-Succinyl-L-homoserine succinate-lyase (deaminating; 2-oxobutanoate-forming) | H(+) + H2O + O-succinyl-L-homoserinate(1-) ⇌ 2 H(+) + NH4(+) + 2-oxobutanoate + succinate(2-) | intracellular | 2.5.1.48, 4.2.99.9 | SAVERM_RS17110 [SAV_3305] or MetaCyc_GJU1_3329_MONOMER | -
L-Cystine L-Cysteine-lyase (deaminating) | H2O + L-cystine zwitterion ⇌ NH4(+) + pyruvate + 3-disulfanyl-L-alanine zwitterion | intracellular | 4.4.1.1, 4.4.1.8 | SAVERM_RS22095 [SAV_4273] | -
L-cystathionine L-homocysteine-lyase (deaminating; pyruvate-forming) | H2O + L-cystathionine dizwitterion ⇌ homocysteine zwitterion + NH4(+) + pyruvate | intracellular | 4.4.1.8 | MetaCyc_GJU1_3329_MONOMER | -
Trimethylaminoacetate:L-homosysteine S-methyltransferase | homocysteine zwitterion + betaine ⇌ N,N-dimethylglycine zwitterion + L-methionine zwitterion | intracellular | 2.1.1.5 | metE [SAV_2046] or mmuM [SAV_2111] or metH [SAV_6667] | -
N-Formyl-L-methionine amidohydrolase | H2O + N-formyl-L-methioninate ⇌ formate + L-methionine zwitterion | intracellular | 3.5.1.31 | MetaCyc_GJU1_3055_MONOMER or MetaCyc_GJU1_7222_MONOMER | -
1,2-dihydroxy-5-(methylthio)pent-1-en-3-one:oxygen oxidoreductase (formate-forming) | H(+) + 4-methylthio-2-oxobutanoate + formate ⇌ dioxygen + 1,2-dihydroxy-3-keto-5-methylthiopentene | intracellular | 1.13.11.54 | SAVERM_RS34225 [SAV_6661] | -
1,2-dihydroxy-5-(methylthio)pent-1-en-3-one:oxygen oxidoreductase (formate- and CO-forming) | H(+) + dioxygen + 1,2-dihydroxy-3-keto-5-methylthiopentene ⇌ H(+) + 3-(methylthio)propionate + carbon monoxide(1+) + formate | intracellular | 1.13.11.53 | SAVERM_RS34225 [SAV_6661] | -
2-hydroxy-5-(methylthio)-3-oxopent-1-enyl phosphate phosphohydrolase | H2O + 5-(methylsulfanyl)-2,3-dioxopentyl phosphate(2-) ⇌ H(+) + 1,2-dihydroxy-3-keto-5-methylthiopentene + phosphate | intracellular | 3.1.3.77, 3.1.3.87 | mtnC [SAV_6660] | -
L-Cysteine:oxygen oxidoreductase | H(+) + 3-sulfino-L-alanine ⇌ dioxygen + L-cysteine zwitterion | intracellular | 1.13.11.20 | MetaCyc_GJU1_2501_MONOMER or MetaCyc_GJU1_5102_MONOMER | -
O-Succinyl-L-homoserine succinate-lyase (adding cysteine) | H(+) + succinate(2-) + L-cystathionine dizwitterion ⇌ L-cysteine zwitterion + O-succinyl-L-homoserinate(1-) | intracellular | 2.5.1.48, 4.2.99.9 | SAVERM_RS17110 [SAV_3305] or MetaCyc_GJU1_3329_MONOMER | -
S-(5-deoxy-D-ribos-5-yl)-L-homocysteine homocysteine-lyase [(4S)-4,5-dihydroxypentan-2,3-dione-forming] | homocysteine zwitterion + (S)-4,5-dihydroxypentane-2,3-dione ⇌ S-(5-deoxy-D-ribos-5-yl)-L-homocysteine zwitterion | intracellular | 4.4.1.21 | - | -
S-Adenosyl-L-homocysteine homocysteinylribohydrolase | adenine + S-(5-deoxy-D-ribos-5-yl)-L-homocysteine zwitterion ⇌ S-adenosyl-L-homocysteine + H2O | intracellular | 3.2.2.9 | - | -
ATP:L-aspartate 4-phosphotransferase | ATP + L-aspartate(1-) ⇌ 4-phosphonato-L-aspartic acid(2-) + ADP | intracellular | 2.7.2.4 | SAVERM_RS23555 [SAV_4559] or MetaCyc_GJU1_4611_MONOMER | -
S-methyl-5-thio-D-ribulose-1-phosphate hydro-lyase | H2O + 5-(methylsulfanyl)-2,3-dioxopentyl phosphate(2-) ⇌ S-methyl-5-thio-D-ribulose 1-phosphate(2-) | intracellular | 4.2.1.109 | mtnB [SAV_6659] | -
5-Methylthio-5-deoxy-D-ribose-1-phosphate ketol-isomerase | S-methyl-5-thio-alpha-D-ribose 1-phosphate(2-) ⇌ S-methyl-5-thio-D-ribulose 1-phosphate(2-) | intracellular | 5.3.1.23 | mtnA [SAV_5062] or mtnA [SAV_6658] | -
ATP:S5-methyl-5-thio-D-ribose 1-phosphotransferase | H(+) + S-methyl-5-thio-alpha-D-ribose 1-phosphate(2-) + ADP ⇌ ATP + 5-S-methyl-5-thio-alpha-D-ribofuranose | intracellular | 2.7.1.100 | mtnK [SAV_6662] or MetaCyc_GJU1_6748_MONOMER | -
Methylthioadenosine methylthioribohydrolase | adenine + 5-S-methyl-5-thio-alpha-D-ribofuranose ⇌ 5'-S-methyl-5'-thioadenosine + H2O | intracellular | 3.2.2.16, 3.2.2.9 | - | -
S-methyl-5'-thioadenosine:phosphate S-methyl-5-thio-alpha-D-ribosyl-transferase | adenine + S-methyl-5-thio-alpha-D-ribose 1-phosphate(2-) ⇌ 5'-S-methyl-5'-thioadenosine + phosphate | intracellular | 2.4.2.28 | SAVERM_RS18990 [SAV_3679] or MetaCyc_GJU1_3707_MONOMER | -
L-cysteate:2-oxoglutarate aminotransferase | 2-oxoglutarate + L-cysteate(1-) ⇌ 3-sulfonatopyruvate(2-) + L-glutamate | intracellular | 2.6.1.1 | MetaCyc_GJU1_6480_MONOMER or MetaCyc_GJU1_4967_MONOMER | -

Genes: SAVERM_RS18135, MetaCyc_GJU1_1443_MONOMER, MetaCyc_GJU1_3535_MONOMER, MetaCyc_GJU1_3675_MONOMER, MetaCyc_GJU1_5230_MONOMER, MetaCyc_GJU1_5691_MONOMER, MetaCyc_GJU1_7258_MONOMER, SAVERM_RS22095, MetaCyc_GJU1_4321_MONOMER, SAVERM_RS23555, MetaCyc_GJU1_4611_MONOMER, SAVERM_RS23560, SAVERM_RS27860, MetaCyc_GJU1_4612_MONOMER, MetaCyc_GJU1_5469_MONOMER, SAVERM_RS41635, MetaCyc_GJU1_2939_MONOMER, SAVERM_RS34225, mtnB, mtnA, mtnK, MetaCyc_GJU1_6748_MONOMER, SAVERM_RS18990, MetaCyc_GJU1_3707_MONOMER, SAVERM_RS23345, MetaCyc_GJU1_4571_MONOMER, metH, metE, mmuM, MetaCyc_GJU1_6753_MONOMER, MetaCyc_GJU1_2059_MONOMER, metK, MetaCyc_GJU1_6967_MONOMER, ahcY, MetaCyc_GJU1_5114_MONOMER, SAVERM_RS28575, SAVERM_RS17110, SAVERM_RS36285, MetaCyc_GJU1_7158_MONOMER, mtnC, cds1, sbnA, SAVERM_RS26650, SAVERM_RS14450, SAVERM_RS08065, MetaCyc_GJU1_1528_MONOMER, SAVERM_RS07150, SAVERM_RS12590, SAVERM_RS20810, SAVERM_RS02185, MetaCyc_GJU1_3329_MONOMER, MetaCyc_GJU1_6480_MONOMER, MetaCyc_GJU1_4967_MONOMER, MetaCyc_GJU1_3055_MONOMER, MetaCyc_GJU1_7222_MONOMER, MetaCyc_GJU1_2501_MONOMER, MetaCyc_GJU1_5102_MONOMER